alpha-Linolenic acid metabolism in Limosilactobacillus reuteri
Subsystem of Lactobacillus reuteri strain RC-14 (Tjmoutinho/Lactobacillus), a genome-scale metabolic model of Limosilactobacillus reuteri. It holds 3 reactions and 1 gene.
The model file names no subsystems; reactions are grouped by the subsystem or pathway that their identifiers have in BiGG, VMH, KEGG or MetaCyc, so a group may be only a fragment of its pathway.

reaction | equation | compartment | EC | gene rule | PMID
rxn07680_c: rxn07680 | NAD + 3-Hydroxy-OPC8-CoA <-> NADH + H+ + 3-Oxo-OPC8-CoA | cytosol | 1.1.1.211, 1.1.1.35 | 1598_._370_._peg_._1519 | -
rxn07688_c: rxn07688 | NAD + 3-Hydroxy-OPC4-CoA <-> NADH + H+ + 3-Oxo-OPC4-CoA | cytosol | 1.1.1.211, 1.1.1.35 | 1598_._370_._peg_._1519 | -
rxn07684_c: rxn07684 | NAD + 3-Hydroxy-OPC6-CoA <-> NADH + H+ + 3-Oxo-OPC6-CoA | cytosol | 1.1.1.211, 1.1.1.35 | 1598_._370_._peg_._1519 | -